One subsystem of Nostoc-punctiforme (paromita98/RECONSTRUCTION-OF-GENOME-SCALE-METABOLIC-MODEL), a genome-scale metabolic model of Nostoc punctiforme: 18 reactions and 7 genes.

reaction | equation | compartment | EC | gene rule | PMID
ATP:pyruvate 2-O-phosphotransferase | H+ + ADP + Phosphoenolpyruvate -> Pyruvate + ATP | cytosol | 2.7.1.40 | NC_010628_1_48087_46675 or NC_010628_1_5362188_5363921 | -
L-Alanine:2-oxoglutarate aminotransferase | 2-Oxoglutarate + L-Alanine <-> Pyruvate + L-Glutamate | cytosol | 2.6.1.2 | - | -
L-Aspartate:2-oxoglutarate aminotransferase | 2-Oxoglutarate + L-Aspartate <-> L-Glutamate + Oxaloacetate | cytosol | 2.6.1.1 | NC_010628_1_241149_239992 | -
L-Phenylalanine:2-oxoglutarate aminotransferase | 2-Oxoglutarate + L-Phenylalanine <-> L-Glutamate + Phenylpyruvate | cytosol | 2.6.1.1, 2.6.1.57, 2.6.1.27 | NC_010628_1_241149_239992 or NC_010628_1_4978524_4977415 | -
L-Tyrosine:2-oxoglutarate aminotransferase | 2-Oxoglutarate + L-Tyrosine <-> L-Glutamate + p-hydroxyphenylpyruvate | cytosol | 2.6.1.1 | NC_010628_1_241149_239992 or NC_010628_1_4978524_4977415 | -
L-Cysteine:2-oxoglutarate aminotransferase | 2-Oxoglutarate + L-Cysteine <-> L-Glutamate + Mercaptopyruvate | cytosol | 2.6.1.1 | NC_010628_1_241149_239992 or NC_010628_1_5222680_5223762 | -
L-Cysteate:2-oxoglutarate aminotransferase | 2-Oxoglutarate + L-Cysteate <-> L-Glutamate + 3-Sulfopyruvate | cytosol | 2.6.1.1 | NC_010628_1_241149_239992 | -
3-Sulfino-L-alanine:2-oxoglutarate aminotransferase | 2-Oxoglutarate + 3-Sulfinoalanine <-> L-Glutamate + 3-Sulfinopyruvate | cytosol | 2.6.1.1 | NC_010628_1_241149_239992 | -
L-erythro-4-Hydroxyglutamate:2-oxoglutarate aminotransferase | 2-Oxoglutarate + (2S,4R)-2-amino-4-hydroxypentanedioate <-> L-Glutamate + (2R)-2-hydroxy-4-oxopentanedioate | cytosol | 2.6.1.1 | NC_010628_1_241149_239992 | -
(S)-malate:NAD+ oxidoreductase | NAD + L-Malate <-> H+ + NADH + Oxaloacetate | cytosol | 1.1.1.37 | NC_010628_1_4950646_4949783 | -
alanine racemase | L-Alanine <-> D-Alanine | cytosol | 5.1.1.10, 5.1.1.1 | NC_010628_1_6948520_6949632 | -
GTP:pyruvate 2-O-phosphotransferase | H+ + Phosphoenolpyruvate + GDP -> Pyruvate + GTP | cytosol | 2.7.1.40 | NC_010628_1_48087_46675 or NC_010628_1_5362188_5363921 | -
CTP:pyruvate 2-O-phosphotransferase | H+ + Phosphoenolpyruvate + CDP -> Pyruvate + CTP | cytosol | 2.7.1.40 | NC_010628_1_48087_46675 or NC_010628_1_5362188_5363921 | -
UTP:pyruvate 2-O-phosphotransferase | H+ + UDP + Phosphoenolpyruvate -> Pyruvate + UTP | cytosol | 2.7.1.40 | NC_010628_1_48087_46675 or NC_010628_1_5362188_5363921 | -
ITP:pyruvate 2-O-phosphotransferase | H+ + Phosphoenolpyruvate + IDP -> Pyruvate + ITP | cytosol | 2.7.1.40 | NC_010628_1_48087_46675 or NC_010628_1_5362188_5363921 | -
dATP:pyruvate 2-O-phosphotransferase | H+ + Phosphoenolpyruvate + dADP -> Pyruvate + dATP | cytosol | 2.7.1.40 | NC_010628_1_48087_46675 or NC_010628_1_5362188_5363921 | -
dGTP:pyruvate 2-O-phosphotransferase | H+ + Phosphoenolpyruvate + dGDP -> Pyruvate + dGTP | cytosol | 2.7.1.40 | NC_010628_1_48087_46675 or NC_010628_1_5362188_5363921 | -
NTP:pyruvate O2-phosphotransferase | H+ + Phosphoenolpyruvate + NDP -> Pyruvate + NTP | cytosol | 2.7.1.40 | NC_010628_1_48087_46675 or NC_010628_1_5362188_5363921 | -

Genes: NC_010628_1_48087_46675, NC_010628_1_5362188_5363921, NC_010628_1_4950646_4949783, NC_010628_1_241149_239992, NC_010628_1_6948520_6949632, NC_010628_1_4978524_4977415, NC_010628_1_5222680_5223762

Subsystem: anaerobic energy metabolism (invertebrates, cytosol)